blankName (saracardoso/Metabolic_Models): Fatty acid biosynthesis
Organism: Homo sapiens
62 reactions and 22 genes.

reaction | equation | compartment | EC | gene rule | PMID
MAR00709 | H2O + palmitoyl-CoA => CoA + H+ + palmitate | peroxisome | 3.1.2.2, 3.1.2.22 | ACOT7 or ACOT2 or PPT1 or BAAT or ACOT4 or ACOT1 or ACOT6 or PPT2 or EGFL8 | 10092594, 6151837 Closed in the default model.
MAR02172 | dodecanoyl-[ACP] + H2O => [ACP] + H+ + lauric acid | cytosol | 3.1.2.14, 3.1.2.21 | OLAH or FASN | - Closed in the default model.
MAR02150 | [ACP] + acetyl-CoA => acetyl-[ACP] + CoA | cytosol | 2.3.1.85 | FASN | 11750882, 4452359, 6137188, 7567999, 7834997, 8962082
MAR02151 | [ACP] + malonyl-CoA => CoA + malonyl-[ACP] | cytosol | 2.3.1.85, 2.3.1.39 | MCAT or FASN | 11750882, 12882974, 4452359, 6137188, 7567999, 7834997, 8962082
3-Oxoacyl-Acp Synthase, Mitochondrial Polyunsaturated Fatty Acid Biosynthesis | H+ + hexadecanoyl-[ACP] + malonyl-[ACP] => [ACP] + CO2 + 3-Oxostearoyl-ACP | cytosol | 2.3.1.85 | OXSM | 11750882, 4452359, 6137188, 7567999, 7834997, 8962082
Fatty Acid Synthase Polyunsaturated Fatty Acid Biosynthesis | H+ + NADPH + 3-Oxostearoyl-ACP => NADP+ + 3-Hydroxystearoyl-ACP | cytosol | 2.3.1.85 | FASN | 11750882, 4452359, 6137188, 7567999, 7834997, 8962082
Fatty Acid Synthase Polyunsaturated Fatty Acid Biosynthesis | 3-Hydroxystearoyl-ACP => H2O + (2E)-Octadecenoyl-ACP | cytosol | 2.3.1.85 | FASN | 7567999
Fatty Acid Synthase Polyunsaturated Fatty Acid Biosynthesis | H+ + NADPH + (2E)-Octadecenoyl-ACP => NADP+ + Stearoyl-ACP | cytosol | 2.3.1.85 | FASN | 7567999
Oleoyl-Acp Hydrolase | H2O + Stearoyl-ACP => [ACP] + H+ + stearate | cytosol | 2.3.1.85 | OLAH | 7567999
MAR02177 | H2O + tetradecanoyl-[ACP] => [ACP] + H+ + myristic acid | cytosol | 3.1.2.14, 2.3.1.85 | OLAH or FASN | - Closed in the default model.
MAR02182 | H2O + hexadecanoyl-[ACP] => [ACP] + H+ + palmitate | cytosol | 3.1.2.14, 2.3.1.85 | OLAH or FASN | 7567999 Closed in the default model.
Fas180 | 3 H+ + malonyl-CoA + 2 NADPH + palmitate => CO2 + CoA + H2O + 2 NADP+ + stearate | cytosol | 2.7.1.91 | - | 22041191 Closed in the default model.
MAR02248 | H2O + tridecanoyl-[ACP] => [ACP] + H+ + tridecylic acid | cytosol | 3.1.2.14, 2.3.1.85 | OLAH or FASN | - Closed in the default model.
MAR02253 | H2O + pentadecanoyl-[ACP] => [ACP] + H+ + pentadecylic acid | cytosol | 3.1.2.14, 2.3.1.85 | OLAH or FASN | - Closed in the default model.
MAR02258 | H2O + heptadecanoyl-[ACP] => [ACP] + H+ + margaric acid | cytosol | 3.1.2.14, 2.3.1.85 | OLAH or FASN | -
Fatty Acyl Coenzyme A Desaturase (N-C18:2CoA -> N-C18:3CoA) | H+ + linolenoyl-CoA + NADH + O2 => (6Z,9Z,12Z,15Z)-octadecatetraenoyl-CoA + 2 H2O + NAD+ | cytosol | 1.14.19.1 | FADS2 | -
Fatty-Acyl Coenzyme A Elongation (N-C20:4CoA) | (6Z,9Z,12Z,15Z)-octadecatetraenoyl-CoA + 5 H+ + malonyl-CoA + 4 NADPH + O2 => (8Z,11Z,14Z,17Z)-eicosatetraenoyl-CoA + CO2 + CoA + 3 H2O + 4 NADP+ | cytosol | 2.3.1.86 | ELOVL5 or ELOVL4 or ELOVL6 or ELOVL2 | 11138005, 15189125 Closed in the default model.
Fatty Acyl Coenzyme A Desaturase (N-C20:4CoA -> N-C20:5CoA) | (8Z,11Z,14Z,17Z)-eicosatetraenoyl-CoA + H+ + NADH + O2 => (5Z,8Z,11Z,14Z,17Z)-eicosapentaenoyl-CoA + 2 H2O + NAD+ | cytosol | 1.14.19.1 | FADS1 | -
Fatty-Acyl Coenzyme A Elongation (N-C20:5CoA) | (5Z,8Z,11Z,14Z,17Z)-eicosapentaenoyl-CoA + 5 H+ + malonyl-CoA + 4 NADPH + O2 => (7Z,10Z,13Z,16Z,19Z)-docosapentaenoyl-CoA + CO2 + CoA + 3 H2O + 4 NADP+ | cytosol | 2.3.1.86 | ELOVL5 or ELOVL4 or ELOVL6 or ELOVL2 | 11138005, 15189125 Closed in the default model.
Fatty Acyl Coenzyme A Desaturase (N-C18:2CoA -> N-C18:3CoA) | H+ + linoleoyl-CoA + NADH + O2 => gamma-linolenoyl-CoA + 2 H2O + NAD+ | cytosol | 1.14.99.25 | FADS2 or FADS1 | - Closed in the default model.
Fatty-Acyl Coenzyme A Elongation (N-C18:3CoA) | gamma-linolenoyl-CoA + 5 H+ + malonyl-CoA + 4 NADPH + O2 => CO2 + CoA + dihomo-gamma-linolenoyl-CoA + 3 H2O + 4 NADP+ | cytosol | 2.3.1.86 | ELOVL5 or ELOVL4 or ELOVL6 or ELOVL2 | 11138005, 15189125 Closed in the default model.
Fatty Acyl Coenzyme A Desaturase (N-C20:3CoA -> N-C20:4CoA) | dihomo-gamma-linolenoyl-CoA + H+ + NADH + O2 => arachidonyl-CoA + 2 H2O + NAD+ | cytosol | 1.14.19.1 | FADS1 | - Closed in the default model.
Fatty-Acyl Coenzyme A Elongation (N-C20:4CoA) | arachidonyl-CoA + 5 H+ + malonyl-CoA + 4 NADPH + O2 => (7Z,10Z,13Z,16Z)-docosatetraenoyl-CoA + CO2 + CoA + 3 H2O + 4 NADP+ | cytosol | 2.3.1.86 | ELOVL5 or ELOVL4 or ELOVL6 or ELOVL2 | 11138005, 15189125 Closed in the default model.
Fatty Acyl Coenzyme A Desaturase (N-C22:4CoA -> N-C22:5CoA) | H+ + NADH + O2 + (7Z,10Z,13Z,16Z)-docosatetraenoyl-CoA => (4Z,7Z,10Z,13Z,16Z)-docosapentaenoyl-CoA + 2 H2O + NAD+ | peroxisome | 1.14.19.1 | - | - Closed in the default model.
Fatty Acyl Coenzyme A Desaturase (N-C22:5CoA -> N-C22:6CoA) | H+ + NADH + O2 + (7Z,10Z,13Z,16Z,19Z)-docosapentaenoyl-CoA => (4Z,7Z,10Z,13Z,16Z,19Z)-docosahexaenoyl-CoA + 2 H2O + NAD+ | peroxisome | 1.14.19.1 | - | - Closed in the default model.
Fatty Acyl Coenzyme A Synthase (N-C8:0CoA), Lumped Reaction | acetyl-CoA + 9 H+ + 3 malonyl-CoA + 6 NADPH => 3 CO2 + 3 CoA + 3 H2O + 6 NADP+ + octanoyl-CoA | cytosol | 2.3.1.86 | FASN | 11756679, 15507492, 2669958
Fatty Acyl Coenzyme A Synthase (N-C10:0CoA) | 3 H+ + malonyl-CoA + 2 NADPH + octanoyl-CoA => CO2 + CoA + decanoyl-CoA + H2O + 2 NADP+ | cytosol | 2.3.1.86 | - | 11756679, 15507492, 2669958 Closed in the default model.
Fatty-Acyl Coenzyme A Synthase (N-C12:0CoA) | decanoyl-CoA + 3 H+ + malonyl-CoA + 2 NADPH => CO2 + CoA + H2O + lauroyl-CoA + 2 NADP+ | cytosol | 2.3.1.86 | - | 11756679, 15507492 Closed in the default model.
Fatty-Acyl Coenzyme A Synthase (N-C14:0CoA) | 3 H+ + lauroyl-CoA + malonyl-CoA + 2 NADPH => CO2 + CoA + H2O + myristoyl-CoA + 2 NADP+ | cytosol | 2.3.1.86 | - | 11756679, 15507492, 2669958 Closed in the default model.
Fatty-Acyl Coenzyme A Synthase (N-C16:0CoA) | 3 H+ + malonyl-CoA + myristoyl-CoA + 2 NADPH => CO2 + CoA + H2O + 2 NADP+ + palmitoyl-CoA | cytosol | 2.3.1.86 | - | 11756679, 15507492, 2669958 Closed in the default model.
Palmitoyl Coenzyme A Desaturase (N-C16:0CoA -> N-C16:1CoA) | H+ + NADH + O2 + palmitoyl-CoA => 2 H2O + NAD+ + palmitoleoyl-CoA | cytosol | 1.14.19.1 | SCD | 14967823
RE3241C | H+ + malonyl-CoA + palmitoleoyl-CoA => CO2 + CoA + 3-Oxo-Cis-9-Octadecenoyl Coenzyme A | cytosol | 2.3.1.16 | ELOVL5 or ELOVL4 or ELOVL6 or ELOVL2 | 10970790 Closed in the default model.
RE3242C | H+ + NADPH + 3-Oxo-Cis-9-Octadecenoyl Coenzyme A => NADP+ + 3(S)-Hydroxy-Cis-9-Octadecenoyl Coenzyme A | cytosol | 2.3.1.16 | - | 10970790 Closed in the default model.
RE3243C | 3(S)-Hydroxy-Cis-9-Octadecenoyl Coenzyme A => H2O + Trans,Cis-2,9-Octadecadienoyl Coenzyme A | cytosol | 4.2.1.17 | - | 10970790, 11567032, 2114179 Closed in the default model.
RE3244C | H+ + NADPH + Trans,Cis-2,9-Octadecadienoyl Coenzyme A => NADP+ + oleoyl-CoA | cytosol | 5.1.99.4 | - | 10970790 Closed in the default model.
Fatty Acyl Coenzyme A Desaturase (N-C18:1CoA -> N-C18:2CoA) | H+ + NADH + O2 + oleoyl-CoA => (6Z,9Z)-octadecadienoyl-CoA + 2 H2O + NAD+ | cytosol | 1.14.99.25 | FADS2 | - Closed in the default model.
Fatty-Acyl Coenzyme A Synthase (N-C18:0CoA) | 3 H+ + malonyl-CoA + 2 NADPH + palmitoyl-CoA => CO2 + CoA + H2O + 2 NADP+ + stearoyl-CoA | cytosol | 2.3.1.86 | - | 11756679, 15507492, 2669958 Closed in the default model.
Stearoyl Coenzyme A Desaturase (N-C18:0CoA -> N-C18:1CoA) | H+ + NADH + O2 + stearoyl-CoA => 2 H2O + NAD+ + oleoyl-CoA | cytosol | 1.14.19.1 | SCD | 14967823 Closed in the default model.
Stearoyl Coenzyme A Desaturase (N-C18:0CoA -> N-C18:1CoA) | H+ + NADH + O2 + stearoyl-CoA => 2 H2O + NAD+ + 11-Octadecenoyl Coenzyme A | cytosol | 1.14.19.1 | SCD | 14967823
Fatty Acyl Coenzyme A Desaturase (N-C18:1CoA -> N-C18:2CoA) | H+ + NADH + O2 + 11-Octadecenoyl Coenzyme A => (6Z,9Z)-octadecadienoyl-CoA + 2 H2O + NAD+ | cytosol | 1.14.19.1 | FADS2 | -
Stearoyl Coenzyme A Desaturase (N-C18:0CoA -> N-C18:1CoA) | H+ + NADH + O2 + stearoyl-CoA => (2E)-octadecenoyl-CoA + 2 H2O + NAD+ | cytosol | 1.14.19.1 | SCD | 14967823
Fatty Acyl Coenzyme A Desaturase (N-C18:1CoA -> N-C18:2CoA) | (2E)-octadecenoyl-CoA + H+ + NADH + O2 => (6Z,9Z)-octadecadienoyl-CoA + 2 H2O + NAD+ | cytosol | 1.14.99.25 | FADS2 | - Closed in the default model.
Desaturation of Myristic Acid to 9-Tetradecenoic Acid | H+ + myristoyl-CoA + NADH + O2 => 2 H2O + NAD+ + Tetradecenoyl Coenzyme A (N-C14:1) | cytosol | 1.14.19.1 | FADS2 | - Closed in the default model.
B-Ketoacyl Synthetase (Palmitate, N-C16:0) | acetyl-CoA + 20 H+ + 7 malonyl-CoA + 14 NADPH => 7 CO2 + 8 CoA + 6 H2O + 14 NADP+ + palmitate | cytosol | 2.3.1.85 | - | 11756679, 15507492, 2669958 Closed in the default model.
(3R)-3-Hydroxytetradecanoyl-[Acyl-Carrier-Protein]:NADP+ Oxidoreductase Fatty Acid Biosynthesis | HMA + NADP+ => 3-oxotetradecanoyl-[ACP] + H+ + NADPH | cytosol | 2.3.1.85 | FASN | 11750882, 4452359, 6137188, 7567999, 7834997, 8962082
RE0569E | H+ + malonyl-CoA + eicosanoyl-CoA => CO2 + CoA + 3-oxodocosanoyl-CoA | extracellular | - | LOXL2 | 10479480
RE3241R | H+ + malonyl-CoA + palmitoleoyl-CoA => CO2 + CoA + 3-Oxo-Cis-9-Octadecenoyl Coenzyme A | endoplasmic reticulum | 2.3.1.16 | ELOVL5 or ELOVL1 or ELOVL6 or ELOVL2 | 10970790
RE3242R | H+ + NADPH + 3-Oxo-Cis-9-Octadecenoyl Coenzyme A <=> NADP+ + 3(S)-Hydroxy-Cis-9-Octadecenoyl Coenzyme A | endoplasmic reticulum | 4.2.1.17 | ELOVL1 | 10970790
RE3243R | 3(S)-Hydroxy-Cis-9-Octadecenoyl Coenzyme A <=> H2O + Trans,Cis-2,9-Octadecadienoyl Coenzyme A | endoplasmic reticulum | 4.2.1.17 | ELOVL1 | 10970790, 11567032, 2114179
RE3244R | H+ + NADPH + Trans,Cis-2,9-Octadecadienoyl Coenzyme A <=> NADP+ + oleoyl-CoA | endoplasmic reticulum | - | ELOVL1 | 10970790
RE3224R | H+ + malonyl-CoA + oleoyl-CoA => CO2 + CoA + 3-oxo-11-cis-eicosenoyl-CoA | endoplasmic reticulum | - | ELOVL5 or ELOVL1 or ELOVL6 or ELOVL2 | 10970790
RE3227R | H+ + NADPH + 3-oxo-11-cis-eicosenoyl-CoA <=> NADP+ + 3(S)-hydroxy-11-cis-eicosenoyl-CoA | endoplasmic reticulum | - | ELOVL1 | 10970790
RE3228R | 3(S)-hydroxy-11-cis-eicosenoyl-CoA <=> H2O + trans,cis-2,11-eicosadienoyl-CoA | endoplasmic reticulum | - | ELOVL1 | 10970790
RE3229R | H+ + NADPH + trans,cis-2,11-eicosadienoyl-CoA <=> (11Z)-eicosenoyl-CoA + NADP+ | endoplasmic reticulum | - | ELOVL1 | 10970790
RE3225R | (11Z)-eicosenoyl-CoA + H+ + malonyl-CoA => CO2 + CoA + 3-oxo-13cis-docosenoyl-CoA | endoplasmic reticulum | - | ELOVL5 or ELOVL1 or ELOVL6 or ELOVL2 | 10970790
RE3230R | H+ + NADPH + 3-oxo-13cis-docosenoyl-CoA <=> NADP+ + 3(S)-hydroxy-13-cis-docosenoyl-CoA | endoplasmic reticulum | - | ELOVL1 | 10970790
RE3231R | 3(S)-hydroxy-13-cis-docosenoyl-CoA <=> H2O + trans,cis-2,13-docosadienoyl-CoA | endoplasmic reticulum | - | ELOVL1 | 10970790
RE3232R | H+ + NADPH + trans,cis-2,13-docosadienoyl-CoA <=> (13Z)-docosenoyl-CoA + NADP+ | endoplasmic reticulum | - | ELOVL1 | 10970790
RE3226R | (13Z)-docosenoyl-CoA + H+ + malonyl-CoA => CO2 + CoA + 3-oxo-cis-15-tetracosaenoyl-CoA | endoplasmic reticulum | - | ELOVL5 or ELOVL1 or ELOVL6 or ELOVL2 | 10970790
RE3234R | H+ + NADPH + 3-oxo-cis-15-tetracosaenoyl-CoA <=> NADP+ + 3(S)-hydroxy-cis-15-tetracosaenoyl-CoA | endoplasmic reticulum | 1.1.1.35 | ELOVL1 | 10970790
RE3235R | 3(S)-hydroxy-cis-15-tetracosaenoyl-CoA <=> H2O + trans,cis-2,15-tetracosadienoyl-CoA | endoplasmic reticulum | 1.1.1.35 | ELOVL1 | 10970790
RE3236R | H+ + NADPH + trans,cis-2,15-tetracosadienoyl-CoA <=> (15Z)-tetracosenoyl-CoA + NADP+ | endoplasmic reticulum | - | ELOVL1 | 10970790